AGORA2 Staphylococcus aureus A9719: Vitamin B12 metabolism
Organism: Staphylococcus aureus A9719
11 reactions and 3 genes.

1. Cobinamide adenyltransferase, EC 2.5.1.17
   ATP + Cobinamide + proton <=> Adenosyl cobinamide + triphosphate(5-)  (cytosol)

2. Adenosyl cobinamide kinase, EC 2.7.1.156
   Adenosyl cobinamide + ATP => Adenosyl cobinamide phosphate + ADP + proton  (cytosol)

3. Adenosyl cobinamide phosphate guanyltransferase, EC 2.7.1.156
   Adenosyl cobinamide phosphate + GTP + proton => Adenosine-GDP-cobinamide + Diphosphate  (cytosol)

4. Adenosylcobalamin 5-phosphate synthase, EC 3.1.3.73
   Adenosine-GDP-cobinamide + N1-(alpha-D-ribosyl)-5,6-dimethylbenzimidazole => Adenosylcobalamin + GMP + proton  (cytosol)

5. cob(I)alamin adenosyltransferase, EC 2.5.1.17
   ATP + Cob(I)alamin + proton <=> Adenosylcobalamin + triphosphate(5-)  (cytosol)

6. Oxygen Independent coproporphyrinogen-III oxidase, EC 1.3.99.22
   2 S-Adenosyl-L-methionine + Coproporphyrinogen III => 2 Carbon dioxide + 2 5-Deoxyadenosine + 2 L-methionine + Protoporphyrinogen IX  (cytosol)

7. alpha-ribazole 5-phosphate phosphatase, EC 3.1.3.-
   N1-(5-Phospho-alpha-D-ribosyl)-5,6-dimethylbenzimidazole + Water => hydrogenphosphate + N1-(alpha-D-ribosyl)-5,6-dimethylbenzimidazole  (cytosol)

8. S adenosyl L methionine uroporphyrinogen III C methyltransferase
   S-Adenosyl-L-methionine + Uroporphyrinogen III <=> S-Adenosyl-L-homocysteine + proton + Precorrin 1  (cytosol)
   Genes: SAMG_RS18920

9. S adenosyl L methionine precorrin 1 C methyltransferase
   S-Adenosyl-L-methionine + Precorrin 1 <=> S-Adenosyl-L-homocysteine + dihydrosirohydrochlorin  (cytosol)
   Genes: SAMG_RS18920

10. sirohydrochlorin dehydrogenase (NAD), EC 1.3.1.76, 2.1.1.107
   dihydrosirohydrochlorin + Nicotinamide adenine dinucleotide => proton + Nicotinamide adenine dinucleotide - reduced + sirohydrochlorin  (cytosol)
   Genes: 553588.3.2584_2.peg or 553588.3.392_1.peg

11. sirohydrochlorin ferrochelatase, EC 2.1.1.107, 1.3.1.76, 4.99.1.4
   Fe2+ + sirohydrochlorin => 3 proton + Siroheme  (cytosol)

Genes: SAMG_RS18920, 553588.3.2584_2.peg, 553588.3.392_1.peg